# Methane metabolism - Riemerella anatipestifer RA-CH-2
KEGG pathway rae00680
Organism: Riemerella anatipestifer RA-CH-2 (Prokaryotes > Bacteria > Bacteroidota > Riemerella)
Genes are placed on KEGG's reference pathway by orthology. The organism may not use every step.
Class: Metabolism > Energy metabolism

Methane is metabolized principally by methanotrophs and methanogens in the global carbon cycle. Methanotrophs consume methane as the only source of carbon, while methanogens produce methane as a metabolic byproduct. Methylotrophs, which are microorganisms that can obtain energy for growth by oxidizing one-carbon compounds, such as methanol and methane, are situated between methanotrophs and methanogens. Methanogens can obtain energy for growth by converting a limited number of substrates to methane under anaerobic conditions. Three types of methanogenic pathways are known: CO2 to methane, methanol to methane, and acetate to methane. Methanogens use 2-mercaptoethanesulfonate (CoM; coenzyme M) as the terminal methyl carrier in methanogenesis and have four enzymes for CoM biosynthesis. Coenzyme B-Coenzyme M heterodisulfide reductase (Hdr), requiring for the final reaction steps of methanogenic pathway, is divided into two types: cytoplasmic HdrABC in most methanogens and membrane-bound HdrED in Methanosarcina species. In methanotrophs and methyltrophs methane is oxidized to form formaldehyde, which is at the diverging point for further oxidation to CO2 for energy source and assimilation for biosynthesis. There are three pathways that convert formaldehyde to C2 or C3 compounds: serine pathway, ribulose monophosphate pathway, and xylulose monophosphate pathway. The first two pathways are found in prokaryotes and the third is found in yeast. As a special case of methylotrophs, various amines can be used as carbon sources in trimethylamine metabolism.

## Serine biosynthesis, glycerate-3P => serine (module M00020, partly present)
Step 1: 3-Phospho-D-glycerate => 3-Phosphonooxypyruvate. 3-Phospho-D-glycerate + NAD+ <=> 3-Phosphonooxypyruvate + NADH + H+ (R01513, EC 1.1.1.95). Catalysed by D-3-phosphoglycerate dehydrogenase / 2-oxoglutarate reductase: G148_1479, G148_2016.
Step 2: 3-Phosphonooxypyruvate => O-Phospho-L-serine. O-Phospho-L-serine + 2-Oxoglutarate <=> 3-Phosphonooxypyruvate + L-Glutamate (R04173, EC 2.6.1.52). Catalysed by phosphoserine aminotransferase: G148_1478.
Step 3: O-Phospho-L-serine => L-Serine. Reaction R00582. No gene is listed for this step.

## Formaldehyde assimilation, xylulose monophosphate pathway (module M00344, partly present)
Step 1: Formaldehyde => Glycerone. Reaction R01440. No gene is listed for this step.
Step 2: Glycerone => Glycerone phosphate. Reaction R01011. No gene is listed for this step.
Step 3: Glycerone phosphate <=> D-Fructose 1,6-bisphosphate. D-Fructose 1,6-bisphosphate <=> Glycerone phosphate + D-Glyceraldehyde 3-phosphate (R01068, EC 4.1.2.13). Catalysed by fructose-bisphosphate aldolase, class II: G148_0692.
Step 4: D-Fructose 1,6-bisphosphate => D-Fructose 6-phosphate. D-Fructose 1,6-bisphosphate + H2O <=> D-Fructose 6-phosphate + Orthophosphate (R00762, EC 3.1.3.11). Catalysed by fructose-1,6-bisphosphatase I: G148_1001.

## Further reactions
- Glycine => L-Serine. 5,10-Methylenetetrahydrofolate + Glycine + H2O <=> Tetrahydrofolate + L-Serine (R00945, EC 2.1.2.1). Catalysed by glycine hydroxymethyltransferase: G148_0860.
- 2-Phospho-D-glycerate <=> Phosphoenolpyruvate. 2-Phospho-D-glycerate <=> Phosphoenolpyruvate + H2O (R00658, EC 4.2.1.11). Catalysed by enolase 1/2/3: G148_0744.
- Phosphoenolpyruvate => Oxaloacetate. Orthophosphate + Oxaloacetate <=> H2O + Phosphoenolpyruvate + CO2 (R00345, EC 4.1.1.31). Catalysed by phosphoenolpyruvate carboxylase: G148_1297.
- Oxaloacetate => (S)-Malate. (S)-Malate + NAD+ <=> Oxaloacetate + NADH + H+ (R00342, EC 1.1.1.37). Catalysed by malate dehydrogenase: G148_0992.
- Acetate <=> Acetyl-CoA. ATP + Acetate + CoA <=> AMP + Diphosphate + Acetyl-CoA (R00235, EC 6.2.1.1). Catalysed by acetyl-CoA synthetase: G148_1318.
- (2R)-3-Sulfolactate => 3-Sulfopyruvate. (2R)-3-Sulfolactate + NAD+ <=> 3-Sulfopyruvate + NADH + H+ (R07136, EC 1.1.1.37). Catalysed by malate dehydrogenase: G148_0992.
- D-Fructose 6-phosphate => D-Fructose 1,6-bisphosphate. ATP + D-Fructose 6-phosphate <=> ADP + D-Fructose 1,6-bisphosphate (R00756, EC 2.7.1.11). Catalysed by 6-phosphofructokinase 1: G148_1024.
- L-Serine => 5,10-Methylenetetrahydromethanopterin. L-Serine + 5,6,7,8-Tetrahydromethanopterin <=> 5,10-Methylenetetrahydromethanopterin + Glycine + H2O (R09099, EC 2.1.2.1). Catalysed by glycine hydroxymethyltransferase: G148_0860.
- 2-Phospho-D-glycerate <=> 3-Phospho-D-glycerate (R01518, EC 5.4.2.12). Catalysed by 2,3-bisphosphoglycerate-independent phosphoglycerate mutase: G148_1465.

## Compounds on the reference map, across all species
CO2; Pyruvate; Acetyl-CoA; Acetate; Oxaloacetate; Glycine; Glyoxylate; Formate; L-Serine; Formaldehyde; Phosphoenolpyruvate; L-Tyrosine; D-Fructose 6-phosphate; Tetrahydrofolate; Glycerone phosphate; D-Glyceraldehyde 3-phosphate; Methanol; 5,10-Methylenetetrahydrofolate; (S)-Malate; Hydroxypyruvate; Glycerone; 3-Phospho-D-glycerate; D-Ribulose 5-phosphate; Methylamine; Acetyl phosphate; D-Xylulose 5-phosphate; CO; D-Glycerate; 2-Oxoadipate; D-Fructose 1,6-bisphosphate; Tyramine; Dimethylamine; Trimethylamine; Sulfoacetaldehyde; 2-Phospho-D-glycerate; Methanofuran; Coenzyme F420; Formylmethanofuran; O-Phospho-L-serine; S-Formylglutathione; N-Methyl-L-glutamate; Reduced coenzyme F420; Trimethylamine N-oxide; 5,6,7,8-Tetrahydromethanopterin; 5-Formyl-5,6,7,8-tetrahydromethanopterin; Methane; 3-Phosphonooxypyruvate; Coenzyme M; 2-(Methylthio)ethanesulfonate; 5,10-Methenyltetrahydromethanopterin; L-Malyl-CoA; 5,10-Methylenetetrahydromethanopterin; 5-Methyl-5,6,7,8-tetrahydromethanopterin; Coenzyme B; 5-Amino-6-(1-D-ribitylamino)uracil; Coenzyme M 7-mercaptoheptanoylthreonine-phosphate heterodisulfide; 3-Sulfopyruvate; D-arabino-Hex-3-ulose 6-phosphate; (2R)-O-Phospho-3-sulfolactate; (2R)-3-Sulfolactate; S-(Hydroxymethyl)glutathione; (R)-(Homo)2-citrate; 2-Oxopimelate; 2-Oxosuberate; 7-Oxoheptanoic acid; 7-Mercaptoheptanoic acid; 7-Mercaptoheptanoylthreonine; (-)-threo-Iso(homo)2-citrate; (R)-(Homo)3-citrate; (-)-threo-Iso(homo)3-citrate; 5-Methyl-H4SPT; Tetrahydrosarcinapterin; Coenzyme F420-3; Coenzyme F420-1; Coenzyme F420-0; 7,8-Didemethyl-8-hydroxy-5-deazariboflavin; (2S)-Lactyl-2-diphospho-5'-guanosine; (2S)-2-Phospholactate; cis-(Homo)2-aconitate; cis-(Homo)3-aconitate; gamma-Glutamyltyramine; (5-Formylfuran-3-yl)methyl phosphate; [5-(Aminomethyl)furan-3-yl]methyl phosphate; [5-(Aminomethyl)furan-3-yl]methyl diphosphate; (4-{4-[2-(gamma-L-Glutamylamino)ethyl]phenoxymethyl}furan-2-yl)methanamine; 5-Amino-5-(4-hydroxybenzyl)-6-(D-ribitylimino)-5,6-dihydrouracil; Dehydro coenzyme F420-0; Enolpyruvoyl-2-diphospho-5'-guanosine

## Related pathways
- Glycolysis / Gluconeogenesis; Pentose phosphate pathway; Glycine, serine and threonine metabolism; Lysine biosynthesis; Glyoxylate and dicarboxylate metabolism; Other carbon fixation pathways; Riboflavin metabolism; Folate biosynthesis; Nitrogen metabolism; Sulfur metabolism
